One subsystem of KBase model GCF_001880325.1, a genome-scale metabolic model of Thermus brockianus: 13 reactions and 13 genes.
The model file names no subsystems; reactions are grouped by the subsystem or pathway that their identifiers have in BiGG, VMH, KEGG or MetaCyc, so a group may be only a fragment of its pathway.

- H2O + Nicotinamide ribonucleotide => Phosphate + N-Ribosylnicotinamide in the cytosol. Nicotinamide ribonucleotide phosphohydrolase (EC 3.1.3.5), encoded by A0O31_RS03380. KEGG R02323.
- Phosphate + N-Ribosylnicotinamide <=> H+ + Nicotinamide + Ribose 1-phosphate in the cytosol. N-Ribosylnicotinamide:orthophosphate ribosyltransferase (EC 2.4.2.1), encoded by A0O31_RS02370 and A0O31_RS09310. KEGG R02294.
- H2O + Nicotinamide => NH3 + Niacin in the cytosol. Nicotinamide amidohydrolase (EC 3.5.1.19, 3.5.1.4), encoded by A0O31_RS06620. KEGG R01268.
- Phosphate + Nicotinate D-ribonucleoside <=> H+ + Niacin + Ribose 1-phosphate in the cytosol. Nicotinate D-ribonucleoside:orthophosphate ribosyltransferase (EC 2.4.2.1), encoded by A0O31_RS02370 and A0O31_RS09310. KEGG R02295.
- PPi + Nicotinate ribonucleotide <=> PRPP + Niacin in the cytosol. Nicotinate D-ribonucleotide:diphosphate phosphoribosyltransferase (EC 2.4.2.11), encoded by A0O31_RS10645. KEGG R01724.
- H+ + PRPP + Quinolinate => CO2 + PPi + Nicotinate ribonucleotide in the cytosol. Nicotinate-nucleotide:pyrophosphate phosphoribosyltransferase (carboxylating) (EC 2.4.2.19), encoded by A0O31_RS00180. KEGG R03348.
- H2O + Nicotinate ribonucleotide => Phosphate + Nicotinate D-ribonucleoside in the cytosol. Nicotinate D-ribonucleotide phosphohydrolase (EC 3.1.3.5), encoded by A0O31_RS03380. KEGG R03346.
- ATP + Nicotinate ribonucleotide <=> PPi + Deamido-NAD in the cytosol. ATP:nicotinamide-nucleotide adenylyltransferase (EC 2.7.7.1, 2.7.7.18), encoded by A0O31_RS06385. KEGG R03005.
- H2O + ATP + L-Glutamine + Deamido-NAD => NAD + PPi + AMP + L-Glutamate + 2 H+ in the cytosol. Deamido-NAD+:L-glutamine amido-ligase (AMP-forming) (EC 6.3.5.1), encoded by A0O31_RS04200. KEGG R00257.
- NAD + NADPH <=> NADH + NADP in the cytosol. NADPH:NAD+ oxidoreductase (B-specific) (EC 1.6.1.1, 1.6.1.2, 1.6.1.3), encoded by (A0O31_RS04080 and A0O31_RS04075) or A0O31_RS04070. KEGG R00112.
- O2 + L-Aspartate => H2O2 + H+ + Iminoaspartate in the cytosol. L-aspartate:oxygen oxidoreductase (EC 1.4.3.16), encoded by A0O31_RS00190. KEGG R00481.
- Glycerone-phosphate + Iminoaspartate => 2 H2O + Phosphate + Quinolinate in the cytosol. glycerone phosphate:iminosuccinate alkyltransferase (cyclizing) (EC 2.5.1.72), encoded by A0O31_RS00185. KEGG R04292.
- ATP + NAD => NADP + ADP + H+ in the cytosol. ATP:NAD+ 2'-phosphotransferase (EC 2.7.1.23), no gene assigned. KEGG R00104.

Genes: A0O31_RS00185, A0O31_RS03380, A0O31_RS04200, A0O31_RS00180, A0O31_RS06620, A0O31_RS06385, A0O31_RS02370, A0O31_RS09310, A0O31_RS04080, A0O31_RS04075, A0O31_RS04070, A0O31_RS10645, A0O31_RS00190

Subsystem: Nicotinate and nicotinamide metabolism